Unified Creole Potato Metabolic Model (oquinterol/GEMs-Phureja-Creole): Starch and sucrose metabolism
Organism: an organism or community that the file does not name
10 reactions and 74 genes.
The model file names no subsystems; reactions are grouped by the subsystem or pathway that their identifiers have in BiGG, VMH, KEGG or MetaCyc, so a group may be only a fragment of its pathway.

reaction | equation | compartment | EC | gene rule | PMID
UDP-D-glucuronate carboxy-lyase | H+ + UDPglucuronate <=> CO2 + UDP-xylose | cytosol | 4.1.1.35 | g139618.t1 or g158303.t1 or g172746.t1 or g173631.t1 or g187019.t1 or g188134.t1 or g49309.t1 or g86736.t1 | -
R06088 | H2O + Sucrose <=> ALPHA-D-GLUCOSE + FRUCTOSE | d0 | 3.2.1.20, 3.2.1.26, 3.2.1.48 | g100457.t1 or g100458.t1 or g127691.t1 or g127710.t1 or g137418.t1 or g138107.t1 or g139023.t1 or g139024.t1 or g168830.t1 or g172836.t1 or g172844.t1 or g172846.t1 or g172932.t1 or g173257.t1 or g173259.t1 or g173262.t1 or g173710.t1 or g173718.t1 or g173720.t1 or g173796.t1 or g174114.t1 or g174115.t1 or g178764.t1 or g184840.t1 or g31662.t1 or g43709.t1 or g47747.t1 or g48189.t1 or g49047.t1 or g69556.t1 or g70004.t1 or g99308.t1 or g99309.t1 | -
ATP:D-fructose 6-phosphotransferase | ATP + FRUCTOSE <=> ADP + H+ + 6-O-phosphonato-beta-D-fructofuranose | d0 | 2.7.1.1, 2.7.1.4 | g100706.t1 or g101385.t1 or g101387.t1 or g161322.t1 or g183870.t1 or g186390.t1 or g186711.t1 or g202695.t1 or g204136.t1 or g33469.t1 or g33507.t1 or g44103.t1 or g45638.t1 or g47666.t1 or g68964.t1 | -
R06088 | H2O + Sucrose <=> ALPHA-D-GLUCOSE + FRUCTOSE | m0 | 3.2.1.20, 3.2.1.26, 3.2.1.48 | g100457.t1 or g100458.t1 or g127691.t1 or g127710.t1 or g137418.t1 or g138107.t1 or g139023.t1 or g139024.t1 or g168830.t1 or g172836.t1 or g172844.t1 or g172846.t1 or g172932.t1 or g173257.t1 or g173259.t1 or g173262.t1 or g173710.t1 or g173718.t1 or g173720.t1 or g173796.t1 or g174114.t1 or g174115.t1 or g178764.t1 or g184840.t1 or g31662.t1 or g43709.t1 or g47747.t1 or g48189.t1 or g49047.t1 or g69556.t1 or g70004.t1 or g99308.t1 or g99309.t1 | -
ATP:D-fructose 6-phosphotransferase | ATP + FRUCTOSE <=> ADP + H+ + 6-O-phosphonato-beta-D-fructofuranose | m0 | 2.7.1.1, 2.7.1.4 | g100706.t1 or g101385.t1 or g101387.t1 or g161322.t1 or g183870.t1 or g186390.t1 or g186711.t1 or g202695.t1 or g204136.t1 or g33469.t1 or g33507.t1 or g44103.t1 or g45638.t1 or g47666.t1 or g68964.t1 | -
R06088 | H2O + Sucrose <=> ALPHA-D-GLUCOSE + FRUCTOSE | n0 | 3.2.1.20, 3.2.1.26, 3.2.1.48 | g100457.t1 or g100458.t1 or g127691.t1 or g127710.t1 or g137418.t1 or g138107.t1 or g139023.t1 or g139024.t1 or g168830.t1 or g172836.t1 or g172844.t1 or g172846.t1 or g172932.t1 or g173257.t1 or g173259.t1 or g173262.t1 or g173710.t1 or g173718.t1 or g173720.t1 or g173796.t1 or g174114.t1 or g174115.t1 or g178764.t1 or g184840.t1 or g31662.t1 or g43709.t1 or g47747.t1 or g48189.t1 or g49047.t1 or g69556.t1 or g70004.t1 or g99308.t1 or g99309.t1 | -
Sucrose-6-phosphate phosphohydrolase | H2O + 6-Phosphosucrose <=> Phosphate + Sucrose | cytosol | 3.1.3.24 | g1130.t1 or g173332.t1 or g174191.t1 or g175664.t1 or g176541.t1 or g344.t1 | -
R06088 | H2O + Sucrose <=> ALPHA-D-GLUCOSE + FRUCTOSE | cytosol | 3.2.1.20, 3.2.1.26, 3.2.1.48 | g100457.t1 or g100458.t1 or g127691.t1 or g127710.t1 or g137418.t1 or g138107.t1 or g139023.t1 or g139024.t1 or g168830.t1 or g172836.t1 or g172844.t1 or g172846.t1 or g172932.t1 or g173257.t1 or g173259.t1 or g173262.t1 or g173710.t1 or g173718.t1 or g173720.t1 or g173796.t1 or g174114.t1 or g174115.t1 or g178764.t1 or g184840.t1 or g31662.t1 or g43709.t1 or g47747.t1 or g48189.t1 or g49047.t1 or g69556.t1 or g70004.t1 or g99308.t1 or g99309.t1 | -
ATP:D-fructose 6-phosphotransferase | ATP + FRUCTOSE <=> ADP + H+ + 6-O-phosphonato-beta-D-fructofuranose | cytosol | 2.7.1.1, 2.7.1.4 | g100706.t1 or g101385.t1 or g101387.t1 or g161322.t1 or g183870.t1 or g186390.t1 or g186711.t1 or g202695.t1 or g204136.t1 or g33469.t1 or g33507.t1 or g44103.t1 or g45638.t1 or g47666.t1 or g68964.t1 | -
SPS | UDP-glucose + 6-O-phosphonato-beta-D-fructofuranose <=> UDP + 6-Phosphosucrose | cytosol | 2.4.1.14 | g102632.t1 or g105433.t1 or g130795.t1 or g131912.t1 or g159684.t1 or g184429.t1 or g184432.t1 or g185175.t1 or g185177.t1 or g3149.t1 or g79717.t1 or g83444.t1 | -

Genes: g1130.t1, g173332.t1, g174191.t1, g175664.t1, g176541.t1, g344.t1, g139618.t1, g158303.t1, g172746.t1, g173631.t1, g187019.t1, g188134.t1, g49309.t1, g86736.t1, g102632.t1, g105433.t1, g130795.t1, g131912.t1, g159684.t1, g184429.t1, g184432.t1, g185175.t1, g185177.t1, g3149.t1, g79717.t1, g83444.t1, g100457.t1, g100458.t1, g127691.t1, g127710.t1, g137418.t1, g138107.t1, g139023.t1, g139024.t1, g168830.t1, g172836.t1, g172844.t1, g172846.t1, g172932.t1, g173257.t1, g173259.t1, g173262.t1, g173710.t1, g173718.t1, g173720.t1, g173796.t1, g174114.t1, g174115.t1, g178764.t1, g184840.t1, g31662.t1, g43709.t1, g47747.t1, g48189.t1, g49047.t1, g69556.t1, g70004.t1, g99308.t1, g99309.t1, g100706.t1, g101385.t1, g101387.t1, g161322.t1, g183870.t1, g186390.t1, g186711.t1, g202695.t1, g204136.t1, g33469.t1, g33507.t1, g44103.t1, g45638.t1, g47666.t1, g68964.t1